Inositol phosphate metabolism in Salmonella enterica subsp enterica serovar Paratyphi A str AKU 12601
Subsystem of AGORA2 Salmonella enterica subsp enterica serovar Paratyphi A str AKU 12601, a genome-scale metabolic model of Salmonella enterica subsp enterica serovar Paratyphi A str AKU 12601, version 2.01. It holds 3 reactions and 1 gene.

1. Myo-Inositol 1-Phosphatase (MI1PP), EC 3.1.3.25
   H2O + 1D-myo-inositol 1-phosphate(2-) -> myo-inositol + phosphate  (cytosol)
   Genes: SSPA_RS01590

2. Myo-Inositol 3-Phosphatase (MI3PP), EC 3.1.3.25
   H2O + 1D-myo-inositol 3-phosphate(2-) -> myo-inositol + phosphate  (cytosol)
   Genes: SSPA_RS01590

3. Myo-Inositol 4-Phosphatase (MI4PP), EC 3.1.3.25
   H2O + 1D-myo-inositol 4-phosphate(2-) -> myo-inositol + phosphate  (cytosol)
   Genes: SSPA_RS01590